One subsystem of 45254.7 (emmamglass/ProbioticsAndWomensHealth), a genome-scale metabolic model of Indolivaga capnocytophagoides: 23 reactions and 32 genes.
The model file names no subsystems; reactions are grouped by the subsystem or pathway that their identifiers have in BiGG, VMH, KEGG or MetaCyc, so a group may be only a fragment of its pathway.
Gene identifiers with a prefix, such as dys:G7050_16555, appear to be sequence matches in KEGG and can belong to other species.

- (2R)-3-Sulfolactate + NAD <-> 3-Sulfopyruvate + NADH + H+ in the cytosol. (R)-2-hydroxyacid:NAD+ oxidoreductase (EC 1.1.1.272, 1.1.1.337), encoded by dys:G7050_16555 or dys:G7050_14350.
- L-Cysteate + 2-Oxoglutarate <-> L-Glutamate + 3-Sulfopyruvate in the cytosol. L-Cysteate:2-oxoglutarate aminotransferase (EC 2.6.1.1), encoded by dys:G7050_14645 or dys:G7050_16325.
- 3-Sulfinoalanine + 2-Oxoglutarate <-> 3-Sulfinopyruvate + L-Glutamate in the cytosol. 3-Sulfino-L-Alanine:2-Oxoglutarate Aminotransferase (EC 2.6.1.1), encoded by dys:G7050_14645 or dys:G7050_16325.
- Mercaptopyruvate + L-Glutamate <-> 2-Oxoglutarate + L-Cysteine in the cytosol. CGT (EC 2.6.1.1, 2.6.1.3), encoded by dys:G7050_14645 or dys:G7050_16325.
- H2O + L-Cysteine -> NH3 + Pyruvate + H+ + H2S in the cytosol. L-Cysteine Hydrogen-Sulfide-Lyase (Deaminating; Pyruvate-Forming) (EC 4.1.99.1, 4.4.1.1, 4.4.1.28), encoded by fno:Fnod_0217 or dys:G7050_15230 or mig:Metig_0767.
- L-Cystine + H2O <-> Thiocysteine + NH3 + Pyruvate in the cytosol. L-Cystine L-Cysteine-Lyase (Deaminating) (EC 4.4.1.1, 4.4.1.8), encoded by fno:Fnod_0217 or dys:G7050_15230.
- H2S + O-Acetyl-L-homoserine -> Homocysteine + Acetate in the cytosol. O-Acetyl-L-Homoserine:Hydrogen Sulfide S-(3-Amino-3-Carboxypropyl)Transferase (EC 2.5.1.49, 4.2.99.10), encoded by dys:G7050_13870.
- Homocysteine + 5-Methyltetrahydrofolate <-> L-Methionine + Tetrahydrofolate in the cytosol. 5-Methyltetrahydrofolate:L-homocysteine S-methyltransferase (EC 2.1.1.13), encoded by dys:G7050_03855 or daa:AKL17_2636.
- L-Methionine + H2O + ATP -> Phosphate + PPi + S-Adenosyl-L-methionine + H+ in the cytosol. Methionine Adenosyltransferase (EC 2.5.1.6), encoded by dys:G7050_13385.
- DNA cytosine + S-Adenosyl-L-methionine <-> DNA 5-methylcytosine + S-Adenosyl-homocysteine + H+ in the cytosol. DNA (cytosine-5-)-methyltransferase (EC 2.1.1.37), encoded by est:DN752_17945 or cat:CA2559_00245 or fco:FCOL_05440 or amij:EQM06_00700 or cgh:CGC50_12450 or psky:A6B44_01100 or plh:VT85_23895 or een:BBD30_01460.
- H2O + S-Adenosyl-homocysteine <-> S-Ribosylhomocysteine + Adenine in the cytosol. S-Adenosyl-L-homocysteine homocysteinylribohydrolase (EC 3.2.2.9), encoded by fln:FLA_2507.
- 5-Methylthioadenosine + H2O <-> 5-Methylthio-D-ribose + Adenine in the cytosol. 5'-methylthioadenosine nucleosidase (EC 3.2.2.16, 3.2.2.9), encoded by fln:FLA_2507.
- methylthioribose-1-phosphate + Adenine -> Phosphate + 5-Methylthioadenosine in the cytosol. S-Methyl-5'-Thioadenosine:Phosphate S-Methyl-5-Thio-Alpha-D-Ribosyl-Transferase (EC 2.4.2.28), encoded by thef:E1B22_09150.
- H2O + S-Adenosyl-homocysteine <-> Homocysteine + Adenosine in the cytosol. ADENOSYLHOMOCYSTEINASE-RXN (EC 3.3.1.1), encoded by dys:G7050_09055.
- Homocysteine + 5-Methyltetrahydropteroyltri-L-glutamate -> L-Methionine + Tetrahydropteroyltri-L-glutamate in the cytosol. 5-Methyltetrahydropteroyltriglutamate---Homocysteine S-Methyltransferase (EC 2.1.1.14), encoded by dmi:Desmer_0589.
- H2O + L-Methionine -> MTTL + NH3 + 2-Oxobutyrate in the cytosol. L-Methionine methanethiol-lyase (deaminating) (EC 4.4.1.11), encoded by cbi:CLJ_B0032.
- H2O + L-Methionine + trdox <-> L-Methionine S-oxide + trdrd in the cytosol. L-methionine:oxidized-thioredoxin S-oxidoreductase (EC 1.8.4.13, 1.8.4.14), encoded by dys:G7050_15385.
- H2S + O-Acetyl-L-serine -> Acetate + L-Cysteine in the cytosol. Cysteine Synthase (EC 2.5.1.47, 2.5.1.65), encoded by pfla:Pflav_073950 or ppn:Palpr_1589 or dys:G7050_08075 or dys:G7050_08070.
- (2R)-2-azaniumyl-4-{[(2R)-2-azaniumyl-2-carboxylatoethyl]sulfanyl}butanoate + H2O -> NH3 + Pyruvate + Homocysteine in the cytosol. Beta-cystathionase (EC 4.4.1.8), encoded by fno:Fnod_0217 or dys:G7050_15230.
- Acetyl-CoA + L-Serine <-> CoA + O-Acetyl-L-serine in the cytosol. Serine Acetyltransferase (EC 2.3.1.30), encoded by dys:G7050_16415.
- Succinyl-CoA + L-Homoserine -> O-Succinyl-L-homoserine + CoA in the cytosol. Homoserine O-Succinyltransferase (EC 2.3.1.46), encoded by dys:G7050_15425.
- Acetyl-CoA + L-Homoserine -> CoA + O-Acetyl-L-homoserine in the cytosol. Acetyl-CoA:L-homoserine O-acetyltransferase (EC 2.3.1.31), encoded by dys:G7050_15425.
- L-Serine <-> Dehydroalanine + H2O in the cytosol. L-Serine hydro-lyase (deaminating) (EC 4.3.1.17), encoded by dys:G7050_17590.

Genes: dys:G7050_13870, dys:G7050_16555, dys:G7050_14350, pfla:Pflav_073950, ppn:Palpr_1589, dys:G7050_08075, dys:G7050_08070, dys:G7050_13385, fno:Fnod_0217, dys:G7050_15230, mig:Metig_0767, est:DN752_17945, cat:CA2559_00245, fco:FCOL_05440, amij:EQM06_00700, cgh:CGC50_12450, psky:A6B44_01100, plh:VT85_23895, een:BBD30_01460, dys:G7050_03855, daa:AKL17_2636, fln:FLA_2507, thef:E1B22_09150, dys:G7050_14645, dys:G7050_16325, dys:G7050_16415, cbi:CLJ_B0032, dys:G7050_15385, dys:G7050_09055, dys:G7050_15425, dmi:Desmer_0589, dys:G7050_17590

Subsystem: Cysteine and methionine metabolism